Glycolysis / Gluconeogenesis in Halomonas elongata
Subsystem of Halomonas_elongata_DL7_SEED_model (elenagasl/regolith-fertilization-models), a genome-scale metabolic model of Halomonas elongata. It holds 21 reactions and 37 genes.
The model file names no subsystems; reactions are grouped by the subsystem or pathway that their identifiers have in BiGG, VMH, KEGG or MetaCyc, so a group may be only a fragment of its pathway.

1. ATP oxaloacetate carboxy lyase transphosphorylatingphosphoenolpyruvate forming, EC 4.1.1.49
   ATP + Oxaloacetate → ADP + CO2 + Phosphoenolpyruvate  (cytosol_0)
   Genes: fig|2746.29.peg.738

2. ITP oxaloacetate carboxy lyase adding ITP phosphoenolpyruvate forming, EC 4.1.1.32
   Oxaloacetate + ITP ⇌ CO2 + Phosphoenolpyruvate + IDP  (cytosol_0)
   Genes: fig|2746.29.peg.3124

3. ATP pyruvate 2 O phosphotransferase, EC 2.7.1.40
   ATP + Pyruvate ⇌ ADP + Phosphoenolpyruvate + H+  (cytosol_0)
   Genes: fig|2746.29.peg.3613 or fig|2746.29.peg.647

4. 2 phospho D glycerate hydro lyase phosphoenolpyruvate forming, EC 4.2.1.11
   2-Phospho-D-glycerate ⇌ H2O + Phosphoenolpyruvate  (cytosol_0)
   Genes: fig|2746.29.peg.3042

5. D-Glyceraldehyde-3-phosphate:NAD+ oxidoreductase(phosphorylating), EC 1.2.1.12, 1.2.1.59
   NAD + Phosphate + Glyceraldehyde3-phosphate ⇌ NADH + H+ + 1,3-Bisphospho-D-glycerate  (cytosol_0)
   Genes: fig|2746.29.peg.3612

6. ATP:3-phospho-D-glycerate 1-phosphotransferase, EC 2.7.2.3
   ATP + 3-Phosphoglycerate ⇌ ADP + 1,3-Bisphospho-D-glycerate  (cytosol_0)
   Genes: fig|2746.29.peg.193

7. 3 phospho D glycerate 1 2 phosphomutase, EC 5.4.2.1, 5.4.2.4
   H+ + 1,3-Bisphospho-D-glycerate ⇌ DPG  (cytosol_0)
   Genes: fig|2746.29.peg.3126

8. GTP oxaloacetate carboxy lyase adding GTPphosphoenolpyruvate forming, EC 4.1.1.32
   Oxaloacetate + GTP → CO2 + GDP + Phosphoenolpyruvate  (cytosol_0)
   Genes: fig|2746.29.peg.3124

9. (S)-Lactate:NAD+ oxidoreductase, EC 1.1.1.27
   NAD + L-Lactate ⇌ NADH + Pyruvate + H+  (cytosol_0)
   Genes: (fig|2746.29.peg.154 or fig|2746.29.peg.234) or (fig|2746.29.peg.154 or fig|2746.29.peg.234)

10. pyruvate thiamin diphosphate acetaldehydetransferase decarboxylating, EC 1.2.4.1, 2.2.1.6, 4.1.1.1
   Pyruvate + TPP + H+ → CO2 + 2-Hydroxyethyl-ThPP  (cytosol_0)
   Genes: (fig|2746.29.peg.355 and fig|2746.29.peg.356) or fig|2746.29.peg.2854

11. 2-(alpha-Hydroxyethyl)thiamine diphosphate:lipoamide, EC 1.2.4.1
   Lipoamide + 2-Hydroxyethyl-ThPP ⇌ TPP + S-Acetyldihydrolipoamide  (cytosol_0)
   Genes: fig|2746.29.peg.2854

12. acetyl-CoA:enzyme N6-(dihydrolipoyl)lysine S-acetyltransferase, EC 2.3.1.12
   Acetyl-CoA + Dihydrolipoamide ⇌ CoA + S-Acetyldihydrolipoamide  (cytosol_0)
   Genes: fig|2746.29.peg.2853

13. D glyceraldehyde 3 phosphate aldose ketose isomerase, EC 5.3.1.1
   Glyceraldehyde3-phosphate ⇌ Glycerone-phosphate  (cytosol_0)
   Genes: fig|2746.29.peg.3492

14. 2-Phospho-D-glycerate 2,3-phosphomutase, EC 5.4.2.1, 5.4.2.11, 5.4.2.12
   2-Phospho-D-glycerate ⇌ 3-Phosphoglycerate  (cytosol_0)
   Genes: fig|2746.29.peg.887 or fig|2746.29.peg.33

15. Ethanol:NAD+ oxidoreductase, EC 1.1.1.1, 1.1.1.71
   NAD + Ethanol ⇌ NADH + H+ + Acetaldehyde  (cytosol_0)
   Genes: (fig|2746.29.peg.574 or fig|2746.29.peg.322 or fig|2746.29.peg.2021 or fig|2746.29.peg.357 or fig|2746.29.peg.479 or fig|2746.29.peg.45 or fig|2746.29.peg.2108 or fig|2746.29.peg.2097) or (fig|2746.29.peg.45 or fig|2746.29.peg.479 or fig|2746.29.peg.2108 or fig|2746.29.peg.2097 or fig|2746.29.peg.2021 or fig|2746.29.peg.574 or fig|2746.29.peg.322 or fig|2746.29.peg.357)

16. Acetaldehyde:NAD+ oxidoreductase, EC 1.2.1.3, 1.2.1.5
   H2O + NAD + Acetaldehyde → NADH + Acetate + 2 H+  (cytosol_0)
   Genes: fig|2746.29.peg.480 or fig|2746.29.peg.3218 or fig|2746.29.peg.1962 or fig|2746.29.peg.2020 or fig|2746.29.peg.573 or fig|2746.29.peg.983 or fig|2746.29.peg.308

17. alpha-D-Glucose 1-phosphate 1,6-phosphomutase, EC 5.4.2.2, 5.4.2.5
   Glucose-1-phosphate ⇌ D-glucose-6-phosphate  (cytosol_0)
   Genes: fig|2746.29.peg.3126

18. alpha-D-Glucose 6-phosphate ketol-isomerase, EC 5.1.3.15, 5.3.1.9
   D-glucose-6-phosphate ⇌ beta-D-Glucose 6-phosphate  (cytosol_0)
   Genes: fig|2746.29.peg.3615 or fig|2746.29.peg.773

19. beta-D-Glucose 6-phosphate ketol-isomerase, EC 5.3.1.9
   beta-D-Glucose 6-phosphate ⇌ D-fructose-6-phosphate  (cytosol_0)
   Genes: fig|2746.29.peg.773 or fig|2746.29.peg.3615

20. ATP beta D glucose 6 phosphotransferase, EC 2.7.1.1, 2.7.1.2
   ATP + beta-D-Glucose ⇌ ADP + H+ + beta-D-Glucose 6-phosphate  (cytosol_0)
   Genes: fig|2746.29.peg.2916

21. D glucose 1 epimerase, EC 5.1.3.3
   D-Glucose ⇌ beta-D-Glucose  (cytosol_0)
   Genes: fig|2746.29.peg.1995 or fig|2746.29.peg.2917

Genes: fig|2746.29.peg.738, fig|2746.29.peg.2854, fig|2746.29.peg.3124, fig|2746.29.peg.3613, fig|2746.29.peg.647, fig|2746.29.peg.3612, fig|2746.29.peg.480, fig|2746.29.peg.3218, fig|2746.29.peg.1962, fig|2746.29.peg.2020, fig|2746.29.peg.573, fig|2746.29.peg.983, fig|2746.29.peg.308, fig|2746.29.peg.773, fig|2746.29.peg.3615, fig|2746.29.peg.154, fig|2746.29.peg.234, fig|2746.29.peg.3492, fig|2746.29.peg.2853, fig|2746.29.peg.2916, fig|2746.29.peg.193, fig|2746.29.peg.887, fig|2746.29.peg.33, fig|2746.29.peg.574, fig|2746.29.peg.322, fig|2746.29.peg.2021, fig|2746.29.peg.357, fig|2746.29.peg.479, fig|2746.29.peg.45, fig|2746.29.peg.2108, fig|2746.29.peg.2097, fig|2746.29.peg.355, fig|2746.29.peg.356, fig|2746.29.peg.3042, fig|2746.29.peg.3126, fig|2746.29.peg.1995, fig|2746.29.peg.2917